One subsystem of Andres (Talon-Jost/SynCom), a genome-scale metabolic model of an organism or community that the file does not name: 3 reactions and 22 genes.

reaction | equation | compartment | EC | gene rule | PMID
2-oxo-5-Guanidinopentanoate carboxy-lyase | H+ + 2-Oxo-5-guanidinopentanoate -> CO2 + 4-Guanidinobutanal | cytosol | 4.1.1.75 | gnl_DSMZ_unitig_0_quiver_consensus_2868534_2870132 or gnl_DSMZ_unitig_0_quiver_consensus_5577521_5575926 or gnl_DSMZ_unitig_0_quiver_consensus_5781207_5779669 | -
4-Guanidinobutanal:NAD+ 1-oxidoreductase | H2O + NAD + 4-Guanidinobutanal <-> 2 H+ + NADH + 4-Guanidinobutanoate | cytosol | 1.2.1.54 | gnl_DSMZ_unitig_0_quiver_consensus_1266793_1265372 or gnl_DSMZ_unitig_0_quiver_consensus_1271623_1270190 or gnl_DSMZ_unitig_0_quiver_consensus_2336076_2337554 or gnl_DSMZ_unitig_0_quiver_consensus_240730_242166 or gnl_DSMZ_unitig_0_quiver_consensus_2675802_2677316 or gnl_DSMZ_unitig_0_quiver_consensus_3129301_3130752 or gnl_DSMZ_unitig_0_quiver_consensus_3474489_3475952 or gnl_DSMZ_unitig_0_quiver_consensus_3929091_3930542 or gnl_DSMZ_unitig_0_quiver_consensus_398736_397288 or gnl_DSMZ_unitig_0_quiver_consensus_4098410_4096932 or gnl_DSMZ_unitig_0_quiver_consensus_4192434_4190965 or gnl_DSMZ_unitig_0_quiver_consensus_4339059_4340543 or gnl_DSMZ_unitig_0_quiver_consensus_5575893_5574460 or gnl_DSMZ_unitig_0_quiver_consensus_5932829_5931387 or gnl_DSMZ_unitig_0_quiver_consensus_6231957_6233459 or gnl_DSMZ_unitig_0_quiver_consensus_6529508_6530965 or gnl_DSMZ_unitig_0_quiver_consensus_6859515_6858040 | -
4-Guanidinobutanoate amidinohydrolase | H2O + 4-Guanidinobutanoate -> Urea + GABA | cytosol | 3.5.3.7 | gnl_DSMZ_unitig_0_quiver_consensus_1736550_1735603 or gnl_DSMZ_unitig_0_quiver_consensus_403961_403032 | -

Subsystem: L-arginine degradation VIII (arginine oxidase pathway)